Cardiolipin Biosynthesis CL(10:0/14:0/17:0/17:0) (SMP0177498)

Organism: Homo sapiens
Category: Metabolic

Summary:
Cardiolipin (CL) is an important component of the inner mitochondrial membrane where it constitutes about 20% of the total lipid composition. It is essential for the optimal function of numerous enzymes that are involved in mitochondrial energy metabolism (Wikipedia). Cardiolipin biosynthesis occurs mainly in the mitochondria, but there also exists an alternative synthesis route for CDP-diacylglycerol that takes place in the endoplasmic reticulum. This second route may supplement this pathway. All membrane-localized enzymes are coloured dark green in the image. First, dihydroxyacetone phosphate (or glycerone phosphate) from glycolysis is used by the cytosolic enzyme glycerol-3-phosphate dehydrogenase [NAD(+)] to synthesize sn-glycerol 3-phosphate. Second, the mitochondrial outer membrane enzyme glycerol-3-phosphate acyltransferase esterifies an acyl-group to the sn-1 position of sn-glycerol 3-phosphate to form 1-acyl-sn-glycerol 3-phosphate (lysophosphatidic acid or LPA). Third, the enzyme 1-acyl-sn-glycerol-3-phosphate acyltransferase converts LPA into phosphatidic acid (PA or 1,2-diacyl-sn-glycerol 3-phosphate) by esterifying an acyl-group to the sn-2 position of the glycerol backbone. PA is then transferred to the inner mitochondrial membrane to continue cardiolipin synthesis. Fourth, magnesium-dependent phosphatidate cytidylyltransferase catalyzes the conversion of PA into CDP-diacylglycerol. Fifth, CDP-diacylglycerol--glycerol-3-phosphate 3-phosphatidyltransferase synthesizes phosphatidylglycerophosphate (PGP). Sixth, phosphatidylglycerophosphatase and protein-tyrosine phosphatase dephosphorylates PGP to form phosphatidylglycerol (PG). Last, cardiolipin synthase catalyzes the synthesis of cardiolipin by transferring a phosphatidyl group from a second CDP-diacylglycerol to PG. It requires a divalent metal cation cofactor.

References:
PMID 16678169, PMID 21173190, PMID 22409430, PMID 16460752, PMID 24549054, PMID 7772607, PMID 14702039, PMID 17974005